Context-specific HBEC model from Recon3D via FASTCORE (MSBIDynamics/HMPV-Host-VBOF): Bile acid synthesis
Organism: Homo sapiens
38 reactions and 35 genes.

1. Aldo-Keto Reductase Family 1, Member D1 (Delta 4-3-Ketosteroid-5-Beta-Reductase) (AKR1D2), EC 1.3.99.6
   H+ + NADPH + 7Alpha,12Alpha-Dihydroxycholest-4-En-3-One -> NADP+ + 7Alpha,12Alpha-Dihydroxy-5Beta-Cholestan-3-One  (cytoplasm)
   Genes: AKR1D1

2. Aldo-Keto Reductase Family 1, Member C4 (Chlordecone Reductase (AKR1C42), EC 1.1.1.50
   H+ + NADH + 7Alpha,12Alpha-Dihydroxy-5Beta-Cholestan-3-One -> NAD+ + 5Beta-Cholestane-3Alpha,7Alpha,12Alpha-Triol  (cytoplasm)
   Genes: AKR1C4

3. Very-Long-Chain-Fatty-Acid Coenzyme A Ligase (VLCS2p), EC 6.2.1.7
   CoA + ATP + 3Alpha,7Alpha-Dihydroxy-5Beta-Cholestanate -> 3Alpha,7Alpha-Dihydroxy-5Beta-Cholestanoyl Coenzyme A + AMP + Diphosphate  (peroxisome)
   Genes: SLC27A2 or SLC27A5
   Evidence: PMID 10479480

4. Alpha-Methylacyl Coenzyme A Racemase (Reductase) (AMACR2p), EC 5.1.99.4
   0.5 Oxygen + 3Alpha,7Alpha-Dihydroxy-5Beta-Cholestanoyl Coenzyme A -> 3Alpha,7Alpha-Dihydroxy-5Beta-Cholest-24-Enoyl Coenzyme A + H2O  (peroxisome)
   Genes: AMACR or AMACR

5. Peroxisomal Thiolase 2 (SCP2x), EC 2.7.7.4
   8 CoA + 7 3Alpha,7Alpha-Dihydroxy-5Beta-Cholest-24-Enoyl Coenzyme A + 2 H2O + 3 CO2 -> 7 Chenodeoxyglycocholoyl Coenzyme A + 8 Propanoyl Coenzyme A  (peroxisome)
   Genes: SCP2
   Evidence: PMID 1703300
   Note: SCP has two transcripts, second isoform specific to peroxisomes, first is specific for cyt and mit need to double check stoichiometry - reaction cofactors (additional coa + release of prop coa) from BM (Roche) Biochemical Pathways version 2 analog added as per KEGG NJ

6. Bile Acid Coenzyme A: Amino Acid N-Acyltransferase (BAAT3x), EC 2.3.1.65
   Glycine + Chenodeoxyglycocholoyl Coenzyme A -> CoA + Glycochenodeoxycholate  (peroxisome)
   Genes: BAAT
   Note: third version analog added as per KEGG NJ

7. Propanoyl Coenzyme A:Acetyl Coenzyme A C-Acyltransferase Bile Acid Biosynthesis (r0698), EC 2.3.1.16
   4 H+ + Chenodeoxycholoyl Coenzyme A + Propanoyl Coenzyme A -> CoA + H2O + 3Alpha,7Alpha-Dihydroxy-5Beta-Cholestanoyl Coenzyme A  (peroxisome)
   Genes: (ACAA2 and HADHB) or (HADHB and ACAA1)
   Evidence: PMID 1121274, 12543708, 3746130, 6378901

8. Propionyl Coenzyme A C2-Trimethyltridecanoyltransferase (RE1836X), EC 2.3.1.154
   CoA + Oxygen + 3Alpha,7Alpha-Dihydroxy-5Beta-Cholestanoyl Coenzyme A -> H2O + Chenodeoxycholoyl Coenzyme A + Propanoyl Coenzyme A  (peroxisome)
   Genes: SCP2
   Evidence: PMID 10706581

9. 3Alpha, 7Alpha, 12Alpha-Trihydroxy-5Beta-Cholest-24-Enoyl Coenzyme A Hydratase (HMR_1706), EC 4.2.1.107
   3Alpha,7Alpha-Dihydroxy-5Beta-Cholest-24-Enoyl Coenzyme A + H2O -> 3Alpha,7Alpha,24-Trihydroxy-5Beta-Cholestanoyl Coenzyme A  (peroxisome)
   Genes: HSD17B4
   Evidence: PMID 8902629

10. Hydroxysteroid (17-Beta) Dehydrogenase 4 (HSD17B42x)
   2 H+ + Oxygen + 3Alpha,7Alpha,24-Trihydroxy-5Beta-Cholestanoyl Coenzyme A + 2 NADPH -> 3Alpha,7Alpha-Dihydroxy-5Beta-Cholest-24-Enoyl Coenzyme A + 3 H2O + 2 NADP+  (peroxisome)
   Genes: HSD17B4

11. 3Alpha, 7Alpha, 12Alpha-Trihydroxy-5Beta-Cholest-24-Enoyl Coenzyme A Hydratase (HMR_1708), EC 4.2.1.107
   NAD+ + 3Alpha,7Alpha,24-Trihydroxy-5Beta-Cholestanoyl Coenzyme A -> H+ + NADH + 3Alpha,7Alpha-Dihydroxy-24-Oxo-5Beta-Cholestanoyl Coenzyme A  (peroxisome)
   Genes: HSD17B4
   Evidence: PMID 8902629

12. Propanoyl Coenzyme A C-Acyltransferase (HMR_1710), EC 2.3.1.176, 2.3.1.154
   CoA + 3Alpha,7Alpha-Dihydroxy-24-Oxo-5Beta-Cholestanoyl Coenzyme A -> Chenodeoxycholoyl Coenzyme A + Propanoyl Coenzyme A  (peroxisome)
   Genes: ACAA1 or SCP2 or MYO5B
   Evidence: PMID 1703300, 10706581

13. Very-Long-Chain-Fatty-Acid Coenzyme A Ligase (VLCSp), EC 6.2.1.7
   CoA + ATP + 3Alpha,7Alpha,12Alpha-Trihydroxy-5Beta-Cholestanoate -> (25R)-3Alpha,7Alpha,12Alpha-Trihydroxy-5Beta-Cholestan-26-Oyl Coenzyme A + AMP + Diphosphate  (peroxisome)
   Genes: SLC27A2

14. Acyl-Coenzyme A Dehydrogenase Family, Member 9 Bile Acid Biosynthesis (r0706), EC 1.3.3.6
   Oxygen + (25R)-3Alpha,7Alpha,12Alpha-Trihydroxy-5Beta-Cholestan-26-Oyl Coenzyme A -> Hydrogen Peroxide + 3Alpha,7Alpha,12Alpha-Trihydroxy-5Beta-Cholest-24-Enoyl Coenzyme A  (peroxisome)
   Genes: ACAD9
   Evidence: PMID 11356170, 8943006

15. Hydroxysteroid (17-Beta) Dehydrogenase 4 (HSD17B4x), EC 3.10.1.1
   H+ + Oxygen + 3Alpha,7Alpha,12Alpha-Trihydroxy-5Beta-Cholest-24-Enoyl Coenzyme A + NADPH -> H2O + NADP+ + 3A,7A,12A-Trihydroxy-5B-24-Oxocholestanoyl Coenzyme A  (peroxisome)
   Genes: HSD17B4

16. Peroxisomal Thiolase 2 (SCPx), EC 2.3.1.176
   CoA + 3A,7A,12A-Trihydroxy-5B-24-Oxocholestanoyl Coenzyme A -> Choloyl Coenzyme A + Propanoyl Coenzyme A  (peroxisome)
   Genes: SCP2
   Note: SCP has two transcripts, second isoform specific to peroxisomes, first is specific for cyt and mit need to double check stoichiometry - reaction cofactors (additional coa + release of prop coa) from BM (Roche) Biochemical Pathways NJ

17. (24R, 25R)-3Alpha, 7Alpha, 12Alpha, 24-Tetrahydroxy-5Beta-Cholestanoyl- Coenzyme A Hydro-Lyase Bile Acid Biosynthesis (r0744), EC 4.2.1.107
   H2O + 3Alpha,7Alpha,12Alpha-Trihydroxy-5Beta-Cholest-24-Enoyl Coenzyme A -> (24R,25R)-3Alpha,7Alpha,12Alpha,24-Tetrahydroxy-5Beta-Cholestan-26-Oyl Coenzyme A  (peroxisome)
   Genes: HSD17B4
   Evidence: PMID 11330072

18. Hydroxysteroid (17-Beta) Dehydrogenase 4 Bile Acid Biosynthesis (r0743), EC 1.1.1.35
   NAD+ + (24R,25R)-3Alpha,7Alpha,12Alpha,24-Tetrahydroxy-5Beta-Cholestan-26-Oyl Coenzyme A -> H+ + NADH + 3A,7A,12A-Trihydroxy-5B-24-Oxocholestanoyl Coenzyme A  (peroxisome)
   Genes: HSD17B4
   Evidence: PMID 11330072

19. Xanthosine-5-Phosphate:Ammonia Ligase (AMP-Forming) (r0301), EC 6.3.4.1
   Ammonium + ATP + Xanthylic Acid -> 2 H+ + AMP + Diphosphate + Guanosine-5'-Monophosphate  (cytoplasm)
   Genes: GMPS
   Evidence: PMID 6260205, 6698284, 7559506, 7706277, 8089153

20. Alcohol Dehydrogenase Bile Acid Biosynthesis (r0739), EC 1.1.1.1
   NAD+ + 5Beta-Cholestane-3Alpha,7Alpha,26-Triol <-> H+ + NADH + 3Alpha,7Alpha-Dihydroxy-5Beta-Cholestan-26-Al  (cytoplasm)
   Genes: (ADH1A and ADH1B and ADH1C) or ADH6 or ADH7 or ADH5 or ADH4
   Evidence: PMID 5487878, 6338006, 6379302

21. 3Alpha, 7Alpha-Dihydroxy-5Beta-Cholestan-26-Al:NAD+ Oxidoreductase Bile Acid Biosynthesis (r0688), EC 1.2.1.3
   H2O + NAD+ + 3Alpha,7Alpha-Dihydroxy-5Beta-Cholestan-26-Al <-> 2 H+ + NADH + 3Alpha,7Alpha-Dihydroxy-5Beta-Cholestanate  (cytoplasm)
   Genes: ALDH3A2 or ALDH2 or ALDH1B1 or ALDH9A1 or ALDH7A1
   Evidence: PMID 11182138, 8155713, 9538213

22. Activation of Bile Acid, 3A, 7A-Dihydroxycoprostanic Acid (DCHOLESTANCOAc)
   ATP + CoA + 3Alpha,7Alpha-Dihydroxy-5Beta-Cholestanate -> AMP + Diphosphate + 3Alpha,7Alpha-Dihydroxy-5Beta-Cholestanoyl Coenzyme A  (cytoplasm)
   Evidence: PMID 7818501
   Note: Bile acid conjugates are formed by the reaction of bile acid- CoA thioesters with glycine or taurine in a reaction catalysed by a cytoplasmic N-acyltransferase, a well-characterized enzyme specific for bile acids [6,7]. The formation of the bile acid-CoA thioesters is the rate-limiting step in conjugation [8] and occurs in an ATP/Mg2+-dependent reaction.

23. Quinine 3-Monooxygenase (RE1806R), EC 1.14.13.67
   Oxygen + H+ + NADPH + 5Beta-Cholestane-3Alpha,7Alpha,12Alpha-Triol -> H2O + NADP+ + 5Beta-Cholestane-3Alpha,7Alpha,12Alpha,25-Tetrol  (endoplasmic_reticulum)
   Genes: CYP3A4
   Evidence: PMID 10706592, 11454857, 9931427

24. RE1808 (RE1808R), EC 1.14.13.67
   Oxygen + H+ + NADPH + 5Beta-Cholestane-3Alpha,7Alpha,12Alpha,25-Tetrol -> H2O + NADP+ + 5Beta-Cholestane-3Alpha,7Alpha,12Alpha,24S,25-Pentol  (endoplasmic_reticulum)
   Evidence: PMID 11454857

25. RE2633 (RE2633R), EC 1.11.1.7
   NADP+ + 5Beta-Cholestane-3Alpha,7Alpha,12Alpha,24S,25-Pentol <-> H+ + NADPH + 3Alpha,7Alpha,12Alpha,25-Tetrahydroxy-5Beta-Cholestane-24-One  (endoplasmic_reticulum)
   Genes: CYP3A4
   Evidence: PMID 10706592, 9931427

26. Formation of 7-Ketolithocholate (7KLITCHOLc)
   Oxygen + H+ + NADPH + Chenodeoxycholate -> 2 H2O + NADP+ + 7-Ketolithocholate  (cytoplasm)
   Evidence: PMID 11344576, 6631218
   Note: Although cholic acid, chenodeoxycholic acid, and deoxycholic acid are the predominent bile acids in human bile (1), small amounts of other bile acids including ursodeoxycholic acid are frequently detected (2). This bile acid is the 7-beta-epimer of chenodeoxycholic acid (Fig. 1) and under normal conditions represents less than 1% of the total biliary bile acids. This report describes the changes in biliary bile acid composition in seven individuals treated with chenodeoxycholic acid for 4 months. Increased amounts of a new bile acid were detected. This bile acid was identified as ursodeoxychol

27. Propanoyl Coenzyme A C-Acyltransferase (HMR_1653), EC 2.3.1.176, 2.3.1.16
   CoA + 3A,7A,12A-Trihydroxy-5B-24-Oxocholestanoyl Coenzyme A -> Propanoyl Coenzyme A + Choloyl Coenzyme A  (mitochondrion)
   Genes: ACAA1 or SCP2 or MYO5B
   Evidence: PMID 1121274, 11356164, 6378901

28. Palmitoyl Coenzyme A Hydrolase (RE1834M), EC 3.1.2.2
   H2O + Choloyl Coenzyme A <-> H+ + CoA + Cholate  (mitochondrion)
   Genes: ACOT2 or ACOT7
   Evidence: PMID 10817395, 10944470, 11454857, 11673457
   Note: IT - fixed proton

29. Palmitoyl Coenzyme A Hydrolase (RE2649M), EC 3.1.2.2
   H2O + Propanoyl Coenzyme A -> H+ + CoA + Propionate  (mitochondrion)
   Genes: ACOT2 or ACOT7
   Evidence: PMID 11013297
   Note: IT - fixed proton

30. Alpha-Methylacyl Coenzyme A Racemase (HMR_1635), EC 5.1.99.4
   (25R)-3Alpha,7Alpha,12Alpha-Trihydroxy-5Beta-Cholestan-26-Oyl Coenzyme A -> (25S)-3Alpha,7Alpha,12Alpha-Trihydroxy-5Beta-Cholestan-26-Oyl Coenzyme A  (mitochondrion)
   Genes: AMACR
   Evidence: PMID 11864182, 11060344, 10709654, 11060344, 11060344

31. Acyl Coenzyme A Oxidase (HMR_1637), EC 1.3.3.6, 1.17.99.-
   Oxygen + (25S)-3Alpha,7Alpha,12Alpha-Trihydroxy-5Beta-Cholestan-26-Oyl Coenzyme A -> Hydrogen Peroxide + 3Alpha,7Alpha,12Alpha-Trihydroxy-5Beta-Cholest-24-Enoyl Coenzyme A  (mitochondrion)
   Genes: ACOX3 or ACOX1
   Evidence: PMID 10709654

32. RE2626 (RE2626C)
   H2O + NADP+ + 3Alpha,7Alpha,12Alpha-Trihydroxy-5Beta-Cholestan-27-Al <-> 2 H+ + NADPH + 3Alpha,7Alpha,12Alpha-Trihydroxy-5Beta-Cholestanoate  (cytoplasm)
   Evidence: PMID 9210654, 9660774

33. Aldehyde Dehydrogenase (NAD+) (RE3346C), EC 1.2.1.3
   2 H+ + NADH + 3Alpha,7Alpha,12Alpha-Trihydroxy-5Beta-Cholestanoate <-> H2O + NAD+ + 3Alpha,7Alpha,12Alpha-Trihydroxy-5Beta-Cholestan-27-Al  (cytoplasm)
   Genes: ALDH9A1 or ALDH3A1
   Evidence: PMID 1591235

34. Cholate Coenzyme A Ligase (HMR_1627), EC 6.2.1.7
   ATP + CoA + 3Alpha,7Alpha,12Alpha-Trihydroxy-5Beta-Cholestanoate -> AMP + Diphosphate + (25R)-3Alpha,7Alpha,12Alpha-Trihydroxy-5Beta-Cholestan-26-Oyl Coenzyme A  (cytoplasm)
   Genes: SLC27A5 or SLC27A2
   Evidence: PMID 10479480, 10749848, 11980911

35. RE2626M
   H2O + NADP+ + 3Alpha,7Alpha,12Alpha-Trihydroxy-5Beta-Cholestan-27-Al <-> 2 H+ + NADPH + 3Alpha,7Alpha,12Alpha-Trihydroxy-5Beta-Cholestanoate  (mitochondrion)
   Genes: CYP27A1
   Evidence: PMID 9210654, 9660774

36. Aldehyde Dehydrogenase (NAD+) (RE3346M), EC 1.2.1.3
   2 H+ + NADH + 3Alpha,7Alpha,12Alpha-Trihydroxy-5Beta-Cholestanoate -> H2O + NAD+ + 3Alpha,7Alpha,12Alpha-Trihydroxy-5Beta-Cholestan-27-Al  (mitochondrion)
   Genes: ALDH2 or ALDH1B1 or ALDH7A1
   Evidence: PMID 1591235

37. Formation of Sulfoglycolithocholate (HC02197c)
   3'-Phosphoadenylyl Sulfate + Glycolithocholate -> H+ + Adenosine 3,5-Bismonophosphate + Sulfoglycolithocholate  (cytoplasm)
   Genes: SULT2A1
   Evidence: PMID 19131563, 16949895

38. Steryl-Sulfatase (HMR_1847), EC 3.1.6.2
   H2O + Sulfoglycolithocholate -> H+ + Sulfate + Glycolithocholate  (cytoplasm)
   Genes: STS
   Evidence: PMID 1606923, 10049998